Biosynthesis of unsaturated fatty acids in Dechloromonas aromatica (strain RCB)
Subsystem of Path2Models BMID000000141399, a genome-scale metabolic model of Dechloromonas aromatica (strain RCB). It holds 20 reactions and 18 genes.
The model assigns no subsystems; reactions are grouped by the KEGG pathway of their KEGG reaction, so a group may be only a fragment of its pathway. Arrows are two-way because the pipeline did not curate directions.

- H(+) + NADH(2-) + (2E)-Octadecenoyl-[acp] <=> Octadecanoyl-[acyl-carrier protein] + NAD(+) in the intracellular. R07765 (EC 1.3.1.93), encoded by Daro_0978 or Daro_1935.
- H2O + (2E)-Octadecenoyl-[acp] <=> 3-Hydroxyoctadecanoyl-[acp] in the intracellular. R07764 (EC 4.2.1.134), encoded by Daro_1753.
- H(+) + 3-Oxostearoyl-[acp] + NADPH <=> 3-Hydroxyoctadecanoyl-[acp] + NADP(+) in the intracellular. R07763 (EC 1.1.1.100), encoded by Daro_2017 or Daro_4188.
- H(+) + 3-oxooctadecanoyl-CoA(4-) + NADPH <=> 3-hydroxyoctadecanoyl-CoA(4-) + NADP(+) in the intracellular. R07759 (EC 1.1.1.-, 1.1.1.211, 1.1.1.330), encoded by Daro_2017 or Daro_4188.
- CO(2) + 3-Oxostearoyl-[acp] + holo-[acyl-carrier protein] <=> carboxyacetyl-[acyl-carrier protein] + palmitoyl-[acyl-carrier protein] in the intracellular. R07762 (EC 2.3.1.179, 2.3.1.199, 2.3.1.41), encoded by Daro_1172 or Daro_2019 or Daro_4170 or Daro_2374 or Daro_4185.
- H2O + (2E,6Z,9Z,12Z,15Z,18Z)-Tetracosahexa-2,6,9,12,15,18-enoyl-CoA <=> (6Z,9Z,12Z,15Z,18Z)-3-Hydroxytetracosapenta-6,9,12,15,18-enoyl-CoA in the intracellular. R07951 (EC 4.2.1.-), encoded by Daro_1547 or Daro_2350.
- H2O + (13Z,16Z)-Docosadi-13,16-enoyl-CoA <=> 2 H(+) + CoA + 13,16-Docosadienoic acid in the intracellular. R08273 (EC 3.1.2.-), encoded by Daro_3519.
- H2O + palmitoyl-CoA <=> H(+) + palmitate + CoA in the intracellular. Palmitoyl-CoA hydrolase (EC 3.1.2.2, 3.1.2.22), encoded by Daro_0349 or Daro_2714 or Daro_0249 or Daro_1553 or Daro_2355.
- H2O + oleoyl-CoA(4-) <=> H(+) + CoA + oleate in the intracellular. Oleoyl-CoA hydrolase (EC 3.1.2.-, 3.1.2.2, 3.1.2.20), encoded by Daro_2714.
- H2O + stearoyl-CoA(4-) <=> H(+) + CoA + stearate in the intracellular. Stearoyl-CoA hydrolase (EC 3.1.2.2, 3.1.2.20), encoded by Daro_2714.
- H(+) + CoA + nervonate <=> (Z)-15-tetracosenoyl-CoA + H2O in the intracellular. R08188 (EC 3.1.2.-), encoded by Daro_3519.
- H(+) + erucate + CoA <=> (13Z)-docos-13-enoyl-CoA + H2O in the intracellular. R08187 (EC 3.1.2.-), encoded by Daro_3519.
- H(+) + CoA + gondoate <=> (11Z)-eicos-11-enoyl-CoA + H2O in the intracellular. R08186 (EC 3.1.2.-), encoded by Daro_3519.
- H(+) + CoA + lignocerate <=> tetracosanoyl-CoA + H2O in the intracellular. R08185 (EC 3.1.2.-), encoded by Daro_3519.
- H(+) + CoA + behenate <=> behenoyl-CoA + H2O in the intracellular. R08184 (EC 3.1.2.-), encoded by Daro_3519.
- H2O + (7Z,10Z,13Z,16Z)-Docosatetraenoyl-CoA <=> 2 H(+) + CoA + adrenic acid in the intracellular. R08191 (EC 3.1.2.-), encoded by Daro_3519.
- H2O + (11Z,14Z)-icosa-11,14-dienoyl-CoA <=> H(+) + eicosadienoate + CoA in the intracellular. R08190 (EC 3.1.2.-), encoded by Daro_3519.
- H2O + (7Z,10Z,13Z,16Z,19Z)-Docosapentaenoyl-CoA <=> 2 H(+) + CoA + all-cis-7,10,13,16,19-docosapentaenoate in the intracellular. R08189 (EC 3.1.2.-), encoded by Daro_3519.
- H2O + eicosatrienoyl-CoA <=> H(+) + CoA + eicosatrienoate in the intracellular. R08192 (EC 3.1.2.-), encoded by Daro_3519.
- H2O + (2E,6Z,9Z,12Z,15Z,18Z,21Z)-Tetracosahepta-2,6,9,12,15,18,21-enoyl- CoA <=> (6Z,9Z,12Z,15Z,18Z,21Z)-3-Hydroxytetracosahexa-6,9,12,15,18,21- enoyl-CoA in the intracellular. R07935 (EC 4.2.1.-, 4.2.1.74), encoded by Daro_1547 or Daro_2350.

Genes: Daro_0978, Daro_1935, Daro_1753, Daro_1172, Daro_2019, Daro_4170, Daro_2374, Daro_4185, Daro_2017, Daro_4188, Daro_1547, Daro_2350, Daro_3519, Daro_0349, Daro_2714, Daro_0249, Daro_1553, Daro_2355